One subsystem of AGORA2 Pseudomonas aeruginosa DK2, a genome-scale metabolic model of Pseudomonas aeruginosa DK2, version 2.01: 4 reactions and 2 genes.
Reactions are grouped by the subsystem they have in other AGORA2 strains.

reaction | equation | compartment | EC | gene rule | PMID
Coniferyl aldehyde:NADP oxidoreductase | Coniferaldehyde + H2O + NADP+ ⇌ Ferulate + 2 H+ + NADPH | cytoplasm | - | PADK2_RS24740 or WP_003095001.1 | -
Coniferyl aldehyde:NAD oxidoreductase | Coniferaldehyde + H2O + NAD+ ⇌ Ferulate + 2 H+ + NADH | cytoplasm | - | WP_003095001.1 or PADK2_RS24740 | -
sinapoyl aldehyde:NADP oxidoreductase | H2O + NADP+ + Sinapaldehyde ⇌ 2 H+ + NADPH + Sinapate | cytoplasm | - | WP_003095001.1 or PADK2_RS24740 | -
sinapoyl aldehyde:NAD oxidoreductase | H2O + NAD+ + Sinapaldehyde ⇌ 2 H+ + NADH + Sinapate | cytoplasm | - | PADK2_RS24740 or WP_003095001.1 | -

Subsystem: Phenylpropanoid biosynthesis